fatty acid elongation -- saturated in Parasutterella excrementihominis YIT 11859
Subsystem of Generated by homology with MetaCyc database (JunGeng/Microbiota-D3), a genome-scale metabolic model of Parasutterella excrementihominis YIT 11859. It holds 3 reactions and 4 genes.

reaction | equation | compartment | EC | gene rule | PMID
NADPH-dependent beta-ketoacyl reductase;(3R)-3-hydroxyacyl-[acyl-carrier protein]:NADP+ oxidoreductase;3-oxoacyl-[ACP] reductase | 3-Oxoacyl-[acyl-carrier protein] + NADPH + H+ → NADP+ + (R)-3-Hydroxyacyl-[acyl-carrier protein] | system | 2.3.1.86, 2.3.1.85, 1.1.1.100 | fabG | -
(3R)-3-hydroxyacyl-[acyl-carrier protein] dehydratase;3-hydroxyacyl-[acp] dehydratase;(R)3-hydroxyacyl-[acp]-[acyl-carrier protein]hydro-lyase (trans-Delta2-enoyl-[acyl-carrier-protein]-forming) | (R)-3-Hydroxyacyl-[acyl-carrier protein] → trans-2,3-Dehydroacyl-[acyl-carrier protein] + H2O | system | 2.3.1.86, 2.3.1.85, 4.2.1.59 | fabZ | -
enoyl-[acyl-carrier-protein] reductase (NADH);2,3,4-saturated-fatty-acid-[acp] reductase;2,3,4-saturated fatty acyl-[acp]:NAD+ oxidoreductase | NADH + H+ + trans-2,3-Dehydroacyl-[acyl-carrier protein] → NAD+ + Saturated-Fatty-Acyl-ACPs | system | 1.3.1.9 | HMPREF9439_RS06640 or HMPREF9439_RS06175 | -